Clostridium_sp_M62 (aitorres2/Analysis-of-Metabolic-Interactions-in-a-Synthetic-Consortium-Including-Butyrogenic-Gut-Microbes): L-leucine degradation V (oxidative Stickland reaction)
Organism: an organism or community that the file does not name
3 reactions and 1 gene.

reaction | equation | compartment | EC | gene rule | PMID
rxn00806_c0: L-Leucine:2-oxoglutarate aminotransferase | 2-Oxoglutarate + L-Leucine ⇌ L-Glutamate + 4MOP | cytosol | 2.6.1.42 | contig_7_35674_34619 | -
rxn00903_c0: L-Valine:2-oxoglutarate aminotransferase | 2-Oxoglutarate + L-Valine ⇌ L-Glutamate + 3-Methyl-2-oxobutanoate | cytosol | 2.6.1.42 | contig_7_35674_34619 | -
rxn01575_c0: L-Isoleucine:2-oxoglutarate aminotransferase | 2-Oxoglutarate + L-Isoleucine ⇌ L-Glutamate + 3MOP | cytosol | 2.6.1.42 | contig_7_35674_34619 | -